One subsystem of 1122619.3 (emmamglass/ProbioticsAndWomensHealth), a genome-scale metabolic model of Oligella ureolytica DSM 18253: 11 reactions and 17 genes.
The model file names no subsystems; reactions are grouped by the subsystem or pathway that their identifiers have in BiGG, VMH, KEGG or MetaCyc, so a group may be only a fragment of its pathway.
The model names genes by KEGG entries, such as pact:CA264_20025. These are probably homologs, not this organism's own genes.

- 1-Alcohol + NAD <-> NADH + H+ + RCHO in the cytosol. primary_alcohol:NAD+ oxidoreductase (EC 1.1.1.1, 1.1.1.71), encoded by pact:CA264_20025 or trb:HB776_05105 or atu:Atu1595 or xom:XOO1325 or our:CEQ07_11495 or our:CEQ07_08630.
- FAD + H+ + Glutaryl-CoA <-> CO2 + Crotonyl-CoA + FADH2 in the cytosol. Glutaryl-CoA:(acceptor) 2,3-oxidoreductase (decarboxylating) (EC 1.3.99.7), encoded by our:CEQ07_10680.
- Crotonyl-CoA + H2O <-> (S)-3-Hydroxybutyryl-CoA in the cytosol. Probable Enoyl-Coa Hydratase/Isomerase (EC 4.2.1.-, 4.2.1.17, 4.2.1.55), encoded by anx:ACH33_09500 or dex:HWD60_13890 or our:CEQ07_00290 or our:CEQ07_03085.
- (S)-3-Hydroxybutyryl-CoA <-> (R)-3-Hydroxybutanoyl-CoA in the cytosol. (S)-3-Hydroxybutanoyl-CoA 3-epimerase (EC 5.1.2.3), encoded by our:CEQ07_00290.
- NAD + (S)-3-Hydroxybutyryl-CoA <-> NADH + H+ + Acetoacetyl-CoA in the cytosol. Long-Chain-3-Hydroxyacyl-Coa Dehydrogenase (EC 1.1.1.211, 1.1.1.35), encoded by our:CEQ07_00290.
- 2 Acetyl-CoA <-> CoA + Acetoacetyl-CoA in the cytosol. Acetyl-Coa C-Acyltransferase, Putative / 3-Ketoacyl-Coa Thiolase, Putative (EC 2.3.1.9), encoded by our:CEQ07_11590 or our:CEQ07_10520.
- FAD + Butyryl-CoA <-> Crotonyl-CoA + FADH2 in the cytosol. Butanoyl-CoA:oxygen 2-oxidoreductase (EC 1.3.3.6, 1.3.8.1, 1.3.99.-), encoded by our:CEQ07_11020 or tii:DY252_03035 or fil:BN1229_v1_0112 or fnu:FN1424.
- cis,cis-3,6-Dodecadienoyl-CoA <-> trans,cis-Lauro-2,6-dienoyl-CoA in the cytosol. cis,cis-3,6-Dodecadienoyl-CoA delta3-cis-delta2-trans-isomerase (EC 5.3.3.8), encoded by our:CEQ07_00290.
- FADH2 + (2E)-Dodecenoyl-CoA -> FAD + Lauroyl-CoA in the cytosol. Lauroyl-CoA:(acceptor) 2,3-oxidoreductase (EC 1.3.3.6, 1.3.99.-, 1.3.99.13), encoded by our:CEQ07_11020 or fil:BN1229_v1_0112.
- FADH2 + (2E)-Octenoyl-CoA -> FAD + Octanoyl-CoA in the cytosol. Octanoyl-CoA:oxygen 2-oxidoreductase (EC 1.3.3.6, 1.3.99.-, 1.3.99.13), encoded by our:CEQ07_11020 or fil:BN1229_v1_0112.
- FADH2 + (2E)-Decenoyl-CoA -> FAD + Decanoyl-CoA in the cytosol. Decanoyl-CoA:(acceptor) 2,3-oxidoreductase (EC 1.3.3.6, 1.3.99.-, 1.3.99.13), encoded by our:CEQ07_11020 or fil:BN1229_v1_0112.

Genes: anx:ACH33_09500, dex:HWD60_13890, our:CEQ07_00290, our:CEQ07_03085, pact:CA264_20025, trb:HB776_05105, atu:Atu1595, xom:XOO1325, our:CEQ07_11495, our:CEQ07_08630, our:CEQ07_10680, our:CEQ07_11590, our:CEQ07_10520, our:CEQ07_11020, tii:DY252_03035, fil:BN1229_v1_0112, fnu:FN1424

Subsystem: Fatty Acid Degradation